Metabolic pathways - Natrarchaeobaculum sulfurireducens AArc-Mg (part 5 of 6)
KEGG pathway nag01100
Organism: Natrarchaeobaculum sulfurireducens AArc-Mg (Prokaryotes > Archaea > Methanobacteriota > Natrarchaeobaculum)
Genes are placed on KEGG's reference pathway by orthology. The organism may not use every step.

## Further reactions
* L-Glutamate + L-Cysteine <=> gamma-L-Glutamyl-L-cysteine. ATP + L-Glutamate + L-Cysteine <=> ADP + Orthophosphate + gamma-L-Glutamyl-L-cysteine (R00894, EC 6.3.2.2). Catalysed by glutamate---cysteine ligase / carboxylate-amine ligase: AArcMg_2332.
* UDP-2,3-diacetamido-2,3-dideoxy-alpha-D-glucuronate <=> UDP-2,3-diacetamido-2,3-dideoxy-alpha-D-mannuronate (R09600, EC 5.1.3.23). Catalysed by UDP-GlcNAc3NAcA epimerase: AArcMg_2149.
* GDP-4-dehydro-6-deoxy-D-mannose <=> GDP-4-amino-4,6-dideoxy-alpha-D-mannose. GDP-4-amino-4,6-dideoxy-alpha-D-mannose + 2-Oxoglutarate <=> GDP-4-dehydro-6-deoxy-D-mannose + L-Glutamate (R10460, EC 2.6.1.102). Catalysed by perosamine synthetase: AArcMg_1241.
* 1D-myo-Inositol 3-phosphate <=> myo-Inositol. 1D-myo-Inositol 3-phosphate + H2O <=> myo-Inositol + Orthophosphate (R01187, EC 3.1.3.25). Catalysed by myo-inositol-1(or 4)-monophosphatase: AArcMg_2326, AArcMg_3029.
* (S)-Malate <=> Pyruvate + CO2. (S)-Malate + NADP+ <=> Pyruvate + CO2 + NADPH + H+ (R00216, EC 1.1.1.40). Catalysed by malate dehydrogenase (oxaloacetate-decarboxylating)(NADP+): AArcMg_2174, AArcMg_4002.
* 3'-Phosphoadenylyl sulfate <=> Sulfite. Thioredoxin + 3'-Phosphoadenylyl sulfate <=> Thioredoxin disulfide + Sulfite + Adenosine 3',5'-bisphosphate (R02021, EC 1.8.4.8). Catalysed by phosphoadenosine phosphosulfate reductase: AArcMg_2148.
* 2-Oxo-2,3-dihydrofuran-5-acetate <=> 3-Oxoadipate. 2-Oxo-2,3-dihydrofuran-5-acetate + H2O <=> 3-Oxoadipate (R02991, EC 3.1.1.24). Catalysed by 3-oxoadipate enol-lactonase: AArcMg_3568.
* 2,5-Dioxopentanoate <=> 2-Oxoglutarate. 2,5-Dioxopentanoate + NADP+ + H2O <=> 2-Oxoglutarate + NADPH + H+ (R00264, EC 1.2.1.3). Catalysed by aldehyde dehydrogenase (NAD+): AArcMg_1137.
* GMP <=> Guanosine. GMP + H2O <=> Guanosine + Orthophosphate (R01227, EC 3.1.3.5). Catalysed by 5'/3'-nucleotidase: AArcMg_0815, AArcMg_1712.
* Ectoine <=> N(alpha)-Acetyl-L-2,4-diaminobutyrate. Ectoine + H2O <=> N(alpha)-Acetyl-L-2,4-diaminobutyrate (R09800, EC 3.5.4.44). Catalysed by ectoine hydrolase: AArcMg_2880.
* alpha-D-Glucose 6-phosphate <=> D-Glucose 1-phosphate. D-Glucose 1-phosphate <=> alpha-D-Glucose 6-phosphate (R00959, EC 5.4.2.2). Catalysed by phosphomannomutase / phosphoglucomutase: AArcMg_0365.
* Phosphatidylserine <=> Phosphatidylethanolamine. Phosphatidylserine <=> Phosphatidylethanolamine + CO2 (R02055, EC 4.1.1.65). Catalysed by phosphatidylserine decarboxylase: AArcMg_2538.
* Fe-coproporphyrin III <=> Heme. Fe-coproporphyrin III + 2 S-Adenosyl-L-methionine <=> Heme + 2 CO2 + 2 5'-Deoxyadenosine + 2 L-Methionine (R12002, EC 1.3.98.6). Catalysed by AdoMet-dependent heme synthase: AArcMg_3004.
* Dihydrolipoylprotein <=> Enzyme N6-(dihydrolipoyl)lysine. Dihydrolipoylprotein + Lipoyl-carrier protein E2 <=> Glycine cleavage system H + Enzyme N6-(dihydrolipoyl)lysine (R12432, EC 2.3.1.204). Catalysed by lipoyl-[GcvH]:protein N-lipoyltransferase: AArcMg_3343.
* L-Arogenate <=> L-Phenylalanine. L-Arogenate <=> L-Phenylalanine + H2O + CO2 (R00691, EC 4.2.1.51). Catalysed by prephenate dehydratase: AArcMg_3474.
* D-Glucose 1-phosphate <=> D-Glucose 6-phosphate (R08639, EC 5.4.2.2). Catalysed by phosphomannomutase / phosphoglucomutase: AArcMg_0365.
* UDP-N-acetyl-D-mannosamine <=> UDP-N-acetyl-D-mannosaminouronate. UDP-N-acetyl-D-mannosamine + 2 NAD+ + H2O <=> UDP-N-acetyl-D-mannosaminouronate + 2 NADH + 2 H+ (R03317, EC 1.1.1.336). Catalysed by UDP-N-acetyl-D-mannosaminuronic acid dehydrogenase: AArcMg_1243.
* Hexadecanoic acid <=> Palmitoyl-CoA. ATP + Hexadecanoic acid + CoA <=> AMP + Palmitoyl-CoA + Diphosphate (R01280, EC 6.2.1.3). Catalysed by long-chain-fatty-acid---CoA ligase: AArcMg_0616, AArcMg_3350, AArcMg_4019.
* Ubiquinone + NADH + H+ => Ubiquinol + NAD+. Ubiquinone + NADH + H+ + 4 H+ <=> Ubiquinol + NAD+ + 4 H+ (R11945, EC 7.1.1.2). Catalysed by NADH-quinone oxidoreductase subunit A: AArcMg_1039; NADH-quinone oxidoreductase subunit B: AArcMg_1038; NADH-quinone oxidoreductase subunit H: AArcMg_1036; NADH-quinone oxidoreductase subunit I: AArcMg_1035; NADH-quinone oxidoreductase subunit J: AArcMg_1033, AArcMg_1034; NADH-quinone oxidoreductase subunit K: AArcMg_1032; NADH-quinone oxidoreductase subunit L: AArcMg_1031; NADH-quinone oxidoreductase subunit N: AArcMg_1029; NADH-quinone oxidoreductase subunit C/D: AArcMg_1037.
* D-Ribose 5-phosphate <=> 5-Phospho-alpha-D-ribose 1-diphosphate. ATP + D-Ribose 5-phosphate <=> AMP + 5-Phospho-alpha-D-ribose 1-diphosphate (R01049, EC 2.7.6.1). Catalysed by ribose-phosphate pyrophosphokinase: AArcMg_0363.
* ADP + Orthophosphate <=> ATP + H2O. ATP + H2O <=> ADP + Orthophosphate (R00086, EC 3.6.1.15). Catalysed by nucleoside-triphosphatase: AArcMg_2920.
* D-Ribose 5-phosphate + D-Glyceraldehyde 3-phosphate + L-Glutamine <=> Pyridoxal phosphate. D-Ribose 5-phosphate + D-Glyceraldehyde 3-phosphate + L-Glutamine <=> Pyridoxal phosphate + L-Glutamate + 3 H2O + Orthophosphate (R10089, EC 4.3.3.6). Catalysed by pyridoxal 5'-phosphate synthase pdxS subunit: AArcMg_3005; pyridoxal 5'-phosphate synthase pdxT subunit: AArcMg_0207.
* 2-Oxoadipate <=> Glutaryl-CoA. 2-Oxoadipate + CoA + NAD+ <=> Glutaryl-CoA + CO2 + NADH + H+ (R01933, EC 1.2.1.-). Catalysed by dihydrolipoyl dehydrogenase: AArcMg_3442.
* 3-Oxostearoyl-[acp] <=> (3R)-3-Hydroxyoctadecanoyl-[acyl-carrier protein]. 3-Oxostearoyl-[acp] + NADPH + H+ <=> (3R)-3-Hydroxyoctadecanoyl-[acyl-carrier protein] + NADP+ (R07763, EC 1.1.1.100). Catalysed by 3-oxoacyl-[acyl-carrier protein] reductase: AArcMg_0838, AArcMg_1024, AArcMg_2189, AArcMg_2726, AArcMg_4166.
* Octanoic acid <=> [Lipoyl-carrier protein E2]-N6-octanoyl-L-lysine. ATP + Octanoic acid + Lipoyl-carrier protein E2 <=> [Lipoyl-carrier protein E2]-N6-octanoyl-L-lysine + AMP + Diphosphate (R12429, EC 6.3.1.20). Catalysed by lipoate---protein ligase: AArcMg_2829.
* Acetoacetyl-CoA <=> (S)-3-Hydroxybutanoyl-CoA. (S)-3-Hydroxybutanoyl-CoA + NADP+ <=> Acetoacetyl-CoA + NADPH + H+ (R01976, EC 1.1.1.157). Catalysed by 3-hydroxybutyryl-CoA dehydrogenase: AArcMg_3038, AArcMg_4016.
* (R)-3-Hydroxybutanoyl-CoA <=> Poly-beta-hydroxybutyrate. n (R)-3-Hydroxybutanoyl-CoA <=> Poly-beta-hydroxybutyrate + n CoA (R04254, EC 2.3.1.304). Catalysed by poly[(R)-3-hydroxyalkanoate] polymerase subunit PhaC: AArcMg_2188; poly[(R)-3-hydroxyalkanoate] polymerase subunit PhaE: AArcMg_2187.
* 3-Oxopropanoate <=> beta-Alanine. beta-Alanine + 2-Oxoglutarate <=> 3-Oxopropanoate + L-Glutamate (R00908, EC 2.6.1.19, 2.6.1.55). Catalysed by 4-aminobutyrate aminotransferase: AArcMg_1677, AArcMg_2885; 4-aminobutyrate aminotransferase / (S)-3-amino-2-methylpropionate transaminase / 5-aminovalerate transaminase: AArcMg_2890; taurine---2-oxoglutarate transaminase: AArcMg_2724.
* Propanoyl-CoA <=> 2-Methylacetoacetyl-CoA. Propanoyl-CoA + Acetyl-CoA <=> CoA + 2-Methylacetoacetyl-CoA (R00927, EC 2.3.1.16). Catalysed by acetyl-CoA acyltransferase: AArcMg_2734, AArcMg_3346, AArcMg_4017.
* L-Glutamate <=> L-Glutamine. L-Glutamine + H2O <=> L-Glutamate + Ammonia (R00256, EC 3.5.1.2, 6.3.5.5). Catalysed by carbamoyl-phosphate synthase large subunit: AArcMg_1554; carbamoyl-phosphate synthase small subunit: AArcMg_0623; phosphoribosylformylglycinamidine synthase subunit PurQ / glutaminase: AArcMg_3409.
* 2-Oxoglutarate <=> L-Glutamate. L-Glutamate + NAD+ + H2O <=> 2-Oxoglutarate + Ammonia + NADH + H+ (R00243, EC 1.4.1.3). Catalysed by glutamate dehydrogenase (NAD(P)+): AArcMg_1082, AArcMg_1084, AArcMg_2811.
* (4R)-4-Hydroxy-2-oxoglutarate <=> L-erythro-4-Hydroxyglutamate. L-erythro-4-Hydroxyglutamate + 2-Oxoglutarate <=> (4R)-4-Hydroxy-2-oxoglutarate + L-Glutamate (R05052, EC 2.6.1.1). Catalysed by aspartate aminotransferase: AArcMg_0590, AArcMg_1044, AArcMg_2050, AArcMg_3216.
* L-Serine + Glyoxylate <=> Glycine + Hydroxypyruvate. L-Serine + Pyruvate <=> Hydroxypyruvate + L-Alanine (R00585, EC 2.6.1.51). Catalysed by alanine-glyoxylate transaminase / serine-glyoxylate transaminase / serine-pyruvate transaminase: AArcMg_1940.
* Glycine <=> L-Threonine. L-Threonine <=> Glycine + Acetaldehyde (R00751, EC 4.1.2.48). Catalysed by threonine aldolase: AArcMg_3542.
* Acetate <=> Acetyl-CoA. ATP + Acetate + CoA <=> ADP + Acetyl-CoA + Orthophosphate (R00229, EC 6.2.1.13). Catalysed by acetate---CoA ligase (ADP-forming): AArcMg_1808.
* Acetate <=> Acetyl adenylate. ATP + Acetate <=> Diphosphate + Acetyl adenylate (R00316, EC 6.2.1.1). Catalysed by acetyl-CoA synthetase: AArcMg_0850, AArcMg_0994, AArcMg_1607, AArcMg_1609, AArcMg_3042.
* Acetyl adenylate <=> Acetyl-CoA. Acetyl adenylate + CoA <=> AMP + Acetyl-CoA (R00236, EC 6.2.1.1). Catalysed by acetyl-CoA synthetase: AArcMg_0850, AArcMg_0994, AArcMg_1607, AArcMg_1609, AArcMg_3042.
* Acetaldehyde <=> Acetate. Acetaldehyde + NAD+ + H2O <=> Acetate + NADH + H+ (R00710, EC 1.2.1.3). Catalysed by aldehyde dehydrogenase (NAD+): AArcMg_1137.
* alpha-D-Ribose 1,2-cyclic phosphate 5-phosphate <=> D-Ribose 1,5-bisphosphate. alpha-D-Ribose 1,2-cyclic phosphate 5-phosphate + H2O <=> D-Ribose 1,5-bisphosphate (R10205, EC 3.1.4.55). Catalysed by phosphoribosyl 1,2-cyclic phosphate phosphodiesterase: AArcMg_0226.
* (S)-Lactate <=> Lactoyl-CoA. Lactoyl-CoA + Propanoate <=> (S)-Lactate + Propanoyl-CoA (R01449, EC 2.8.3.1). Catalysed by propionate CoA-transferase: AArcMg_3036.
* Pyruvate <=> (R)-Lactate. (R)-Lactate + 2 Ferricytochrome c <=> Pyruvate + 2 Ferrocytochrome c + 2 H+ (R00197, EC 1.1.2.4). Catalysed by D-lactate dehydrogenase (cytochrome): AArcMg_2054, AArcMg_4025.
* Acetyl phosphate <=> Acetate. Acetyl phosphate + H2O <=> Acetate + Orthophosphate (R00317, EC 3.6.1.7). Catalysed by acylphosphatase: AArcMg_2193.
* Pyruvate <=> L-Cysteine. L-Cysteine + H2O <=> Hydrogen sulfide + Pyruvate + Ammonia (R00782, EC 4.4.1.1). Catalysed by cystathionine gamma-lyase: AArcMg_2687.
* L-Cystine <=> Thiocysteine. L-Cystine + H2O <=> Pyruvate + Ammonia + Thiocysteine (R02408, EC 4.4.1.1). Catalysed by cystathionine gamma-lyase: AArcMg_2687.
* L-Cysteate <=> 3-Sulfopyruvate. L-Cysteate + 2-Oxoglutarate <=> 3-Sulfopyruvate + L-Glutamate (R02433, EC 2.6.1.1). Catalysed by aspartate aminotransferase: AArcMg_0590, AArcMg_1044, AArcMg_2050, AArcMg_3216.
* Pyruvate <=> Mercaptopyruvate. Mercaptopyruvate + Thioredoxin <=> Hydrogen sulfide + Pyruvate + Thioredoxin disulfide (R03105, EC 2.8.1.2). Catalysed by thiosulfate/3-mercaptopyruvate sulfurtransferase: AArcMg_2663, AArcMg_2717, AArcMg_2915.
* 3-Sulfinylpyruvate <=> 3-Sulfino-L-alanine. 3-Sulfino-L-alanine + 2-Oxoglutarate <=> 3-Sulfinylpyruvate + L-Glutamate (R02619, EC 2.6.1.1). Catalysed by aspartate aminotransferase: AArcMg_0590, AArcMg_1044, AArcMg_2050, AArcMg_3216.
* Taurine <=> Sulfoacetaldehyde. Taurine + 2-Oxoglutarate <=> Sulfoacetaldehyde + L-Glutamate (R01684, EC 2.6.1.55). Catalysed by taurine---2-oxoglutarate transaminase: AArcMg_2724.
* Mercaptopyruvate <=> L-Cysteine. L-Cysteine + 2-Oxoglutarate <=> Mercaptopyruvate + Glutamate (R00896, EC 2.6.1.1). Catalysed by aspartate aminotransferase: AArcMg_0590, AArcMg_1044, AArcMg_2050, AArcMg_3216.
* Phosphoenolpyruvate <=> Pyruvate. Nucleoside triphosphate + Pyruvate <=> NDP + Phosphoenolpyruvate (R02320, EC 2.7.1.40). Catalysed by pyruvate kinase: AArcMg_0876.
* Phosphoenolpyruvate <=> Enolpyruvoyl-2-diphospho-5'-guanosine. Phosphoenolpyruvate + GTP <=> Enolpyruvoyl-2-diphospho-5'-guanosine + Diphosphate (R12646, EC 2.7.7.105). Catalysed by 2-phospho-L-lactate/phosphoenolpyruvate guanylyltransferase: AArcMg_3218.
* Enolpyruvoyl-2-diphospho-5'-guanosine <=> Dehydro coenzyme F420-0. Enolpyruvoyl-2-diphospho-5'-guanosine + 7,8-Didemethyl-8-hydroxy-5-deazariboflavin <=> GMP + Dehydro coenzyme F420-0 (R12648, EC 2.7.8.28). Catalysed by LPPG:FO 2-phospho-L-lactate transferase: AArcMg_2242.
* Oxaloacetate <=> L-Aspartate. L-Aspartate + H2O + Oxygen <=> Oxaloacetate + Ammonia + Hydrogen peroxide (R00357, EC 1.4.3.16). Catalysed by L-aspartate oxidase: AArcMg_3161.
* L-Threonine O-3-phosphate <=> D-1-Aminopropan-2-ol O-phosphate. L-Threonine O-3-phosphate <=> D-1-Aminopropan-2-ol O-phosphate + CO2 (R06530, EC 4.1.1.81). Catalysed by threonine-phosphate decarboxylase: AArcMg_2762.
* 2-Oxoglutarate <=> Succinyl-CoA. 2-Oxoglutarate + CoA + NAD+ <=> Succinyl-CoA + CO2 + NADH + H+ (R08549, EC 1.2.1.105). Catalysed by dihydrolipoyl dehydrogenase: AArcMg_3442.
* D-Glutamate <=> D-Glutamine. D-Glutamine + H2O <=> D-Glutamate + Ammonia (R01579, EC 3.5.1.2). Catalysed by phosphoribosylformylglycinamidine synthase subunit PurQ / glutaminase: AArcMg_3409.
* (3S)-Citramalyl-CoA <=> (S)-2-Methylmalate. Succinyl-CoA + (S)-2-Methylmalate <=> Succinate + (3S)-Citramalyl-CoA (R03154, EC 2.8.3.22). Catalysed by itaconate CoA-transferase: AArcMg_4136.
* trans,trans-Farnesyl diphosphate <=> Squalene. 2 trans,trans-Farnesyl diphosphate + NADPH + H+ <=> Squalene + 2 Diphosphate + NADP+ (R06223, EC 2.5.1.21). Catalysed by farnesyl-diphosphate farnesyltransferase: AArcMg_1067.
* 5'-Methylthioadenosine <=> 5'-S-Methyl-5'-thioinosine. 5'-Methylthioadenosine + H2O <=> 5'-S-Methyl-5'-thioinosine + Ammonia (R09660, EC 3.5.4.31). Catalysed by 5-methylthioadenosine/S-adenosylhomocysteine deaminase: AArcMg_3502.
* 2-Methylpropanoyl-CoA <=> 2-Methylprop-2-enoyl-CoA. 2-Methylpropanoyl-CoA + Acceptor <=> 2-Methylprop-2-enoyl-CoA + Reduced acceptor (R02661, EC 1.3.8.7). Catalysed by acyl-CoA dehydrogenase: AArcMg_1225, AArcMg_1327, AArcMg_1353, AArcMg_2736, AArcMg_3078.
* (S)-Methylmalonate semialdehyde <=> Propanoyl-CoA. (S)-Methylmalonate semialdehyde + CoA + NAD+ <=> Propanoyl-CoA + CO2 + NADH + H+ (R00935, EC 1.2.1.27). Catalysed by malonate-semialdehyde dehydrogenase (acetylating) / methylmalonate-semialdehyde dehydrogenase: AArcMg_2723.
* (S)-Methylmalonate semialdehyde <=> Methylmalonate. (S)-Methylmalonate semialdehyde + NAD+ + H2O <=> Methylmalonate + NADH + H+ (R03869, EC 1.2.1.3). Catalysed by aldehyde dehydrogenase (NAD+): AArcMg_1137.
* (S)-Methylmalonate semialdehyde <=> L-3-Aminoisobutanoate. L-3-Aminoisobutanoate + 2-Oxoglutarate <=> (S)-Methylmalonate semialdehyde + L-Glutamate (R04188, EC 2.6.1.22). Catalysed by 4-aminobutyrate aminotransferase / (S)-3-amino-2-methylpropionate transaminase / 5-aminovalerate transaminase: AArcMg_2890.
* 2-Phenylacetamide <=> Phenylacetic acid. 2-Phenylacetamide + H2O <=> Phenylacetic acid + Ammonia (R02540, EC 3.5.1.4). Catalysed by amidase: AArcMg_0605, AArcMg_0751, AArcMg_1849.
* L-Phenylalanine <=> 2-Phenylacetamide. L-Phenylalanine + Oxygen <=> 2-Phenylacetamide + CO2 (R00698, EC 1.11.1.21). Catalysed by catalase-peroxidase: AArcMg_1410.
* 4-Coumaryl alcohol <=> p-Hydroxyphenyl lignin (R04007, EC 1.11.1.21). Catalysed by catalase-peroxidase: AArcMg_1410.
* Coniferyl alcohol <=> Guaiacyl lignin (R02596, EC 1.11.1.21). Catalysed by catalase-peroxidase: AArcMg_1410.
* Sinapyl alcohol <=> Syringyl lignin (R03919, EC 1.11.1.21). Catalysed by catalase-peroxidase: AArcMg_1410.
* Itaconate <=> Itaconyl-CoA. ATP + Itaconate + CoA <=> ADP + Orthophosphate + Itaconyl-CoA (R02404, EC 6.2.1.5). Catalysed by succinyl-CoA synthetase alpha subunit: AArcMg_2449; succinyl-CoA synthetase beta subunit: AArcMg_2450.
* Itaconate <=> Itaconyl-CoA. Succinyl-CoA + Itaconate <=> Succinate + Itaconyl-CoA (R02407, EC 2.8.3.-). Catalysed by itaconate CoA-transferase: AArcMg_4136.
* 6-Deoxy-5-ketofructose 1-phosphate <=> 2-Amino-3,7-dideoxy-D-threo-hept-6-ulosonic acid. L-Aspartate 4-semialdehyde + 6-Deoxy-5-ketofructose 1-phosphate <=> 2-Amino-3,7-dideoxy-D-threo-hept-6-ulosonic acid + Hydroxypyruvaldehyde phosphate (R08568, EC 2.2.1.10). Catalysed by fructose-bisphosphate aldolase / 2-amino-3,7-dideoxy-D-threo-hept-6-ulosonate synthase: AArcMg_1455.
* 2-Amino-3,7-dideoxy-D-threo-hept-6-ulosonic acid <=> 3-Dehydroquinate. 2-Amino-3,7-dideoxy-D-threo-hept-6-ulosonic acid + H2O + NAD+ <=> 3-Dehydroquinate + Ammonia + NADH + H+ (R08569, EC 1.4.1.24). Catalysed by 3-dehydroquinate synthase II: AArcMg_0899.
* GDP <=> GTP. GTP + Pyruvate <=> GDP + Phosphoenolpyruvate (R00430, EC 2.7.1.40). Catalysed by pyruvate kinase: AArcMg_0876.
* GTP <=> 3',5'-Cyclic GMP. GTP <=> 3',5'-Cyclic GMP + Diphosphate (R00434, EC 4.6.1.1). Catalysed by adenylate cyclase, class 2: AArcMg_1694.
* 3',5'-Cyclic GMP <=> GMP. 3',5'-Cyclic GMP + H2O <=> GMP (R01234, EC 3.1.4.17). Catalysed by 3',5'-cyclic-nucleotide phosphodiesterase: AArcMg_0217.
* Xanthosine 5'-phosphate <=> Xanthosine. Xanthosine 5'-phosphate + H2O <=> Xanthosine + Orthophosphate (R02719, EC 3.1.3.5). Catalysed by 5'/3'-nucleotidase: AArcMg_0815, AArcMg_1712.
* dGTP <=> dGMP. dGTP + H2O <=> dGMP + Diphosphate (R01855, EC 3.6.1.-). Catalysed by XTP/dITP diphosphohydrolase: AArcMg_2978.
* Deoxyguanosine <=> dGMP. dGMP + H2O <=> Deoxyguanosine + Orthophosphate (R01968, EC 3.1.3.5). Catalysed by 5'/3'-nucleotidase: AArcMg_0815, AArcMg_1712.
* GTP <=> 2-Amino-5-formylamino-6-(5-phospho-D-ribosylamino)pyrimidin-4(3H)-one. GTP + 3 H2O <=> 2-Amino-5-formylamino-6-(5-phospho-D-ribosylamino)pyrimidin-4(3H)-one + 2 Orthophosphate (R07306, EC 3.5.4.29). Catalysed by GTP cyclohydrolase IIa: AArcMg_1652, AArcMg_4012.
* GTP <=> 7,8-Dihydroneopterin 2',3'-cyclic phosphate. GTP + H2O <=> 7,8-Dihydroneopterin 2',3'-cyclic phosphate + Formate + Diphosphate (R10348, EC 3.5.4.39). Catalysed by GTP cyclohydrolase IV: AArcMg_3124.
* Dihydrofolate <=> Folate. Dihydrofolate + NAD+ <=> Folate + NADH + H+ (R02235, EC 1.5.1.3). Catalysed by dihydrofolate reductase: AArcMg_1682.
* Folate <=> Tetrahydrofolate. Tetrahydrofolate + 2 NAD+ <=> Folate + 2 NADH + 2 H+ (R00937, EC 1.5.1.3). Catalysed by dihydrofolate reductase: AArcMg_1682.
* Tetrahydrofolate <=> 10-Formyltetrahydrofolate. 10-Formyltetrahydrofolate + H2O <=> Formate + Tetrahydrofolate (R00944, EC 3.5.1.10). Catalysed by formyltetrahydrofolate deformylase: AArcMg_3400.
* Folinic acid <=> 5,10-Methenyltetrahydrofolate. ATP + Folinic acid + H+ <=> ADP + Orthophosphate + 5,10-Methenyltetrahydrofolate (R02301, EC 6.3.3.2). Catalysed by 5-formyltetrahydrofolate cyclo-ligase: AArcMg_0634.
* Tetrahydrofolate <=> 10-Formyltetrahydrofolate. L-Methionyl-tRNA + 10-Formyltetrahydrofolate <=> Tetrahydrofolate + N-Formylmethionyl-tRNA (R03940, EC 2.1.2.9). Catalysed by methionyl-tRNA formyltransferase: AArcMg_0816.
* Tetrahydrofolate <=> 5,10-Methenyltetrahydrofolate. 5'-Phosphoribosylglycinamide + 5,10-Methenyltetrahydrofolate + H2O <=> 5'-Phosphoribosyl-N-formylglycinamide + Tetrahydrofolate (R04326, EC 2.1.2.2). Catalysed by phosphoribosylglycinamide/phosphoribosylaminoimidazolecarboxamide formyltransferase: AArcMg_0618.
* Folate <=> Tetrahydrofolate. Tetrahydrofolate + 2 NADP+ <=> Folate + 2 NADPH + 2 H+ (R00940, EC 1.5.1.3). Catalysed by dihydrofolate reductase: AArcMg_1682.
* Dihydrofolate <=> Folate. Dihydrofolate + NADP+ <=> Folate + NADPH + H+ (R02236, EC 1.5.1.3). Catalysed by dihydrofolate reductase: AArcMg_1682.
* L-Methionine <=> Methanethiol. O-Acetyl-L-homoserine + Methanethiol <=> L-Methionine + Acetate (R00651, EC 2.5.1.49). Catalysed by O-acetylhomoserine (thiol)-lyase: AArcMg_0336, AArcMg_3229.
* Methanethiol <=> Hydrogen sulfide. Methanethiol + Oxygen + H2O <=> Hydrogen sulfide + Formaldehyde + Hydrogen peroxide (R01851, EC 1.8.3.4). Catalysed by methanethiol oxidase: AArcMg_2565.
* Hydrogen sulfide <=> Thiosulfate. Thiosulfate + Menaquinol <=> Sulfite + Hydrogen sulfide + Menaquinone (R10149, EC 1.8.5.5). Catalysed by thiosulfate reductase / polysulfide reductase chain A: AArcMg_2662.
* Thiosulfate <=> Sulfite. Thiosulfate + Cyanide ion <=> Sulfite + Thiocyanate (R01931, EC 2.8.1.1). Catalysed by thiosulfate/3-mercaptopyruvate sulfurtransferase: AArcMg_2663, AArcMg_2717, AArcMg_2915.
* Adenylyl sulfate <=> P1,P4-Bis(5'-adenosyl)tetraphosphate. Adenylyl sulfate + ATP <=> Sulfate + P1,P4-Bis(5'-adenosyl)tetraphosphate (R01618, EC 2.7.7.53). Catalysed by ATP adenylyltransferase: AArcMg_3208.
* AMP <=> Adenine. AMP + Diphosphate <=> Adenine + 5-Phospho-alpha-D-ribose 1-diphosphate (R00190, EC 2.4.2.7). Catalysed by adenine phosphoribosyltransferase: AArcMg_1004, AArcMg_2023, AArcMg_2812.
* P1,P4-Bis(5'-adenosyl)tetraphosphate <=> ADP. ADP + ATP <=> Orthophosphate + P1,P4-Bis(5'-adenosyl)tetraphosphate (R00126, EC 2.7.7.53). Catalysed by ATP adenylyltransferase: AArcMg_3208.
* ATP <=> 3',5'-Cyclic AMP. ATP <=> 3',5'-Cyclic AMP + Diphosphate (R00089, EC 4.6.1.1). Catalysed by adenylate cyclase, class 2: AArcMg_1694.
* 3',5'-Cyclic AMP <=> AMP. 3',5'-Cyclic AMP + H2O <=> AMP (R00191, EC 3.1.4.17). Catalysed by 3',5'-cyclic-nucleotide phosphodiesterase: AArcMg_0217.
* dATP <=> dADP. dATP + Pyruvate <=> dADP + Phosphoenolpyruvate (R01138, EC 2.7.1.40). Catalysed by pyruvate kinase: AArcMg_0876.
* dADP <=> dAMP. ATP + dAMP <=> ADP + dADP (R01547, EC 2.7.4.3). Catalysed by adenylate kinase: AArcMg_2378; adenylate kinase: AArcMg_2246.
* dAMP <=> Deoxyadenosine. dAMP + H2O <=> Deoxyadenosine + Orthophosphate (R02088, EC 3.1.3.5). Catalysed by 5'/3'-nucleotidase: AArcMg_0815, AArcMg_1712.
* Hydrogen sulfide <=> Sulfur. Hydrogen sulfide + NAD+ <=> Sulfur + NADH + H+ (R10419, EC 1.8.1.18). Catalysed by CoA-dependent NAD(P)H sulfur oxidoreductase: AArcMg_2670.
* Hydrogen sulfide <=> Sulfur. Hydrogen sulfide + NADP+ <=> Sulfur + NADPH + H+ (R10438, EC 1.8.1.18). Catalysed by CoA-dependent NAD(P)H sulfur oxidoreductase: AArcMg_2670.
* Dimethyl sulfide <=> Dimethyl sulfoxide. Dimethyl sulfide + Menaquinone + H2O <=> Dimethyl sulfoxide + Menaquinol (R09501, EC 1.8.5.3). Catalysed by dimethyl sulfoxide reductase iron-sulfur subunit: AArcMg_2230; dimethyl sulfoxide reductase membrane subunit: AArcMg_2229; anaerobic dimethyl sulfoxide reductase subunit A: AArcMg_2231.
* Cob(I)yrinate a,c diamide <=> Adenosyl cobyrinate a,c diamide. Cob(I)yrinate a,c diamide + ATP <=> Adenosyl cobyrinate a,c diamide + Triphosphate (R05220, EC 2.5.1.17). Catalysed by cob(I)alamin adenosyltransferase: AArcMg_2294; cob(I)alamin adenosyltransferase: AArcMg_1290.
* 1-(5'-Phosphoribosyl)-5-amino-4-imidazolecarboxamide <=> 5-Amino-4-imidazolecarboxyamide. 1-(5'-Phosphoribosyl)-5-amino-4-imidazolecarboxamide + Diphosphate <=> 5-Amino-4-imidazolecarboxyamide + 5-Phospho-alpha-D-ribose 1-diphosphate (R04378, EC 2.4.2.7). Catalysed by adenine phosphoribosyltransferase: AArcMg_1004, AArcMg_2023, AArcMg_2812.
* 2-Oxobutanoate <=> Propanoyl-CoA. 2 Oxidized ferredoxin + 2-Oxobutanoate + CoA <=> 2 Reduced ferredoxin + Propanoyl-CoA + CO2 + 2 H+ (R01199, EC 1.2.7.1). Catalysed by pyruvate ferredoxin oxidoreductase alpha subunit: AArcMg_1570; pyruvate ferredoxin oxidoreductase beta subunit: AArcMg_1571.
* D-Fructose 1-phosphate <=> Glycerone phosphate. D-Fructose 1-phosphate <=> Glycerone phosphate + D-Glyceraldehyde (R02568, EC 4.1.2.13). Catalysed by fructose-bisphosphate aldolase, class I: AArcMg_1070; fructose-bisphosphate aldolase / 2-amino-3,7-dideoxy-D-threo-hept-6-ulosonate synthase: AArcMg_1455.
* beta-D-Glucose <=> beta-D-Glucose 6-phosphate. ATP + beta-D-Glucose <=> ADP + beta-D-Glucose 6-phosphate (R01600, EC 2.7.1.2). Catalysed by glucokinase: AArcMg_1754.
* beta-D-Glucose <=> beta-D-Glucose 6-phosphate. beta-D-Glucose + ADP <=> beta-D-Glucose 6-phosphate + AMP (R09086, EC 2.7.1.147). Catalysed by ADP-dependent phosphofructokinase/glucokinase: AArcMg_1072.
* CMP <=> Cytidine. CMP + H2O <=> Cytidine + Orthophosphate (R00511, EC 3.1.3.5, 3.1.3.-). Catalysed by 5'/3'-nucleotidase: AArcMg_0815, AArcMg_1712; pyrimidine 5'-nucleotidase: AArcMg_0900, AArcMg_4108.
* Cytidine <=> Uridine. Cytidine + H2O <=> Uridine + Ammonia (R01878, EC 3.5.4.5). Catalysed by cytidine deaminase: AArcMg_2182.
* CMP <=> Cytidine. ATP + Cytidine <=> ADP + CMP (R00513, EC 2.7.1.48). Catalysed by uridine kinase: AArcMg_1111.
* CMP <=> Cytidine. UTP + Cytidine <=> UDP + CMP (R00516). Catalysed by uridine kinase: AArcMg_1111.
* CMP <=> Cytidine. GTP + Cytidine <=> GDP + CMP (R00517, EC 2.7.1.48). Catalysed by uridine kinase: AArcMg_1111.
* CMP <=> Cytidine. dATP + Cytidine <=> dADP + CMP (R01548). Catalysed by uridine kinase: AArcMg_1111.
* CMP <=> Cytidine. dGTP + Cytidine <=> dGDP + CMP (R02091). Catalysed by uridine kinase: AArcMg_1111.
* CMP <=> Cytidine. dCTP + Cytidine <=> dCDP + CMP (R02371). Catalysed by uridine kinase: AArcMg_1111.
* CMP <=> Cytidine. dUTP + Cytidine <=> dUDP + CMP (R02372). Catalysed by uridine kinase: AArcMg_1111.
* CDP <=> CMP. ATP + CMP <=> ADP + CDP (R00512, EC 2.7.4.25). Catalysed by CMP/dCMP kinase: AArcMg_2375.
* dCTP <=> dUTP. dCTP + H2O <=> dUTP + Ammonia (R02325, EC 3.5.4.13). Catalysed by dCTP deaminase: AArcMg_1114.
* dUDP <=> dUMP. ATP + dUMP <=> ADP + dUDP (R02098, EC 2.7.4.9). Catalysed by dTMP kinase: AArcMg_3221.
* (S)-5-Amino-3-oxohexanoic acid <=> L-3-Aminobutyryl-CoA. (S)-5-Amino-3-oxohexanoic acid + Acetyl-CoA <=> L-3-Aminobutyryl-CoA + Acetoacetate (R10564, EC 2.3.1.247). Catalysed by 3-keto-5-aminohexanoate cleavage enzyme: AArcMg_3082.
* L-Serine <=> 5,10-Methylenetetrahydromethanopterin. L-Serine + 5,6,7,8-Tetrahydromethanopterin <=> 5,10-Methylenetetrahydromethanopterin + Glycine + H2O (R09099, EC 2.1.2.1). Catalysed by glycine hydroxymethyltransferase: AArcMg_1671.
* Uroporphyrinogen I <=> Coproporphyrinogen I. Uroporphyrinogen I <=> Coproporphyrinogen I + 4 CO2 (R04972, EC 4.1.1.37). Catalysed by uroporphyrinogen decarboxylase: AArcMg_2587.
* Protoporphyrin <=> Magnesium protoporphyrin. ATP + Protoporphyrin + Magnesium cation + H2O <=> ADP + Orthophosphate + Magnesium protoporphyrin + 2 H+ (R03877, EC 6.6.1.1). Catalysed by magnesium chelatase subunit D: AArcMg_1759.
* Heme <=> Heme O. Heme + H2O + trans,trans-Farnesyl diphosphate <=> Heme O + Diphosphate (R07411, EC 2.5.1.141). Catalysed by heme o synthase: AArcMg_1059.
* Heme O <=> Heme A. Heme O + H2O + 2 Acceptor <=> Heme A + 2 Reduced acceptor (R07412, EC 1.17.99.9). Catalysed by heme a synthase: AArcMg_2204.
* Hydroxyproline <=> L-1-Pyrroline-3-hydroxy-5-carboxylate. Hydroxyproline + NAD+ <=> L-1-Pyrroline-3-hydroxy-5-carboxylate + NADH + H+ (R03291, EC 1.5.1.2). Catalysed by pyrroline-5-carboxylate reductase: AArcMg_3140.
* Hydroxyproline <=> L-1-Pyrroline-3-hydroxy-5-carboxylate. Hydroxyproline + NADP+ <=> L-1-Pyrroline-3-hydroxy-5-carboxylate + NADPH + H+ (R03293, EC 1.5.1.2). Catalysed by pyrroline-5-carboxylate reductase: AArcMg_3140.
* L-Proline <=> D-Proline (R01255, EC 5.1.1.4). Catalysed by proline racemase: AArcMg_4042, AArcMg_4191.
* alpha-D-Ribose 1-phosphate <=> D-Ribose 5-phosphate (R01057, EC 5.4.2.2, 5.4.2.7). Catalysed by phosphomannomutase / phosphoglucomutase: AArcMg_0365; phosphopentomutase: AArcMg_2183.
* UMP <=> Uridine. UMP + H2O <=> Uridine + Orthophosphate (R00963, EC 3.1.3.5, 3.1.3.-). Catalysed by 5'/3'-nucleotidase: AArcMg_0815, AArcMg_1712; pyrimidine 5'-nucleotidase: AArcMg_0900, AArcMg_4108.
* UMP <=> Uracil. UMP + Diphosphate <=> Uracil + 5-Phospho-alpha-D-ribose 1-diphosphate (R00966, EC 2.4.2.9). Catalysed by uracil phosphoribosyltransferase: AArcMg_0306.
* UMP <=> Uridine. UTP + Uridine <=> UDP + UMP (R00967). Catalysed by uridine kinase: AArcMg_1111.
* UMP <=> Uridine. GTP + Uridine <=> GDP + UMP (R00968, EC 2.7.1.48). Catalysed by uridine kinase: AArcMg_1111.
* UMP <=> Uridine. ITP + Uridine <=> IDP + UMP (R00970). Catalysed by uridine kinase: AArcMg_1111.
* UMP <=> Uridine. dGTP + Uridine <=> dGDP + UMP (R01880). Catalysed by uridine kinase: AArcMg_1111.
* UMP <=> Uridine. dTTP + Uridine <=> dTDP + UMP (R02097). Catalysed by uridine kinase: AArcMg_1111.
* UMP <=> Uridine. dCTP + Uridine <=> dCDP + UMP (R02327). Catalysed by uridine kinase: AArcMg_1111.
* UMP <=> Uridine. dUTP + Uridine <=> dUDP + UMP (R02332). Catalysed by uridine kinase: AArcMg_1111.
* Riboflavin <=> FMN. CTP + Riboflavin <=> CDP + FMN (R08574, EC 2.7.1.161). Catalysed by riboflavin kinase, archaea type: AArcMg_2900.
* Thiamin diphosphate <=> Thiamin monophosphate. Thiamin diphosphate + H2O <=> Thiamin monophosphate + Orthophosphate (R00615, EC 3.6.1.15). Catalysed by nucleoside-triphosphatase: AArcMg_2920.
* Thiamin diphosphate <=> Thiamin triphosphate. Thiamin diphosphate + ADP <=> Thiamin triphosphate + AMP (R11319, EC 2.7.4.3). Catalysed by adenylate kinase: AArcMg_2378.
* Inositol 1-phosphate <=> myo-Inositol. Inositol 1-phosphate + H2O <=> myo-Inositol + Orthophosphate (R01185, EC 3.1.3.25). Catalysed by myo-inositol-1(or 4)-monophosphatase: AArcMg_2326, AArcMg_3029.
* myo-Inositol <=> 2,4,6/3,5-Pentahydroxycyclohexanone. myo-Inositol + NAD+ <=> 2,4,6/3,5-Pentahydroxycyclohexanone + NADH + H+ (R01183, EC 1.1.1.18). Catalysed by myo-inositol 2-dehydrogenase / D-chiro-inositol 1-dehydrogenase: AArcMg_1249.
* Links Ubiquinol and Ubiquinone. 2 Ubiquinol + Oxygen + 4 H+ <=> 2 Ubiquinone + 2 H2O + 4 H+ (R11325, EC 7.1.1.7). Catalysed by cytochrome bd ubiquinol oxidase subunit I: AArcMg_2704; cytochrome bd ubiquinol oxidase subunit II: AArcMg_2703.
* D-Glucose + ADP-glucose <=> alpha,alpha-Trehalose. ADP-glucose + D-Glucose <=> alpha,alpha-Trehalose + ADP (R08946, EC 2.4.1.245). Catalysed by trehalose synthase: AArcMg_1074.
* UDP-glucose <=> alpha,alpha'-Trehalose 6-phosphate. UDP-glucose + alpha-D-Glucose 6-phosphate <=> UDP + alpha,alpha'-Trehalose 6-phosphate (R02737, EC 2.4.1.15). Catalysed by trehalose 6-phosphate synthase/phosphatase: AArcMg_1278.
